Cardiolipin Biosynthesis CL(14:0/18:1(9Z)/20:3(5Z,8Z,11Z)/20:4(8Z,11Z,14Z,17Z)) (SMP0083123, PW084141)

Organism: Caenorhabditis elegans
Category: Metabolite Pathway / Metabolic

Description
Cardiolipin (CL) is an important component of the inner mitochondrial membrane where it constitutes about 20% of the total lipid composition. It is essential for the optimal function of numerous enzymes that are involved in mitochondrial energy metabolism (Wikipedia). Cardiolipin biosynthesis occurs mainly in the mitochondria, but there also exists an alternative synthesis route for CDP-diacylglycerol that takes place in the endoplasmic reticulum. This second route may supplement this pathway. All membrane-localized enzymes are coloured dark green in the image. First, dihydroxyacetone phosphate (or glycerone phosphate) from glycolysis is used by the cytosolic enzyme glycerol-3-phosphate dehydrogenase [NAD(+)] to synthesize sn-glycerol 3-phosphate. Second, the mitochondrial outer membrane enzyme glycerol-3-phosphate acyltransferase esterifies an acyl-group to the sn-1 position of sn-glycerol 3-phosphate to form 1-acyl-sn-glycerol 3-phosphate (lysophosphatidic acid or LPA). Third, the enzyme 1-acyl-sn-glycerol-3-phosphate acyltransferase converts LPA into phosphatidic acid (PA or 1,2-diacyl-sn-glycerol 3-phosphate) by esterifying an acyl-group to the sn-2 position of the glycerol backbone. PA is then transferred to the inner mitochondrial membrane to continue cardiolipin synthesis. Fourth, magnesium-dependent phosphatidate cytidylyltransferase catalyzes the conversion of PA into CDP-diacylglycerol. Fifth, CDP-diacylglycerol--glycerol-3-phosphate 3-phosphatidyltransferase synthesizes phosphatidylglycerophosphate (PGP). Sixth, phosphatidylglycerophosphatase and protein-tyrosine phosphatase dephosphorylates PGP to form phosphatidylglycerol (PG). Last, cardiolipin synthase catalyzes the synthesis of cardiolipin by transferring a phosphatidyl group from a second CDP-diacylglycerol to PG.

Steps
1. NADH + Dihydroxyacetone phosphate + Hydrogen Ion => NAD + Glycerol 3-phosphate; enzyme: Glycerol-3-phosphate dehydrogenase [NAD(+)], cytoplasmic (gpdh-2)
2. Tetradecanoyl-CoA + Glycerol 3-phosphate => Coenzyme A + LPA(14:0/0:0); enzyme: Probable glycerol-3-phosphate acyltransferase, mitochondrial (acl-6)
3. Oleoyl-CoA + LPA(14:0/0:0) => Coenzyme A + PA(14:0/18:1(9Z)); enzyme: Putative 1-acyl-sn-glycerol-3-phosphate acyltransferase acl-1 (acl-1)
4. Transport: PA(14:0/18:1(9Z)) [Mitochondrial Outer Membrane] => PA(14:0/18:1(9Z)) [Mitochondrial Inner Membrane]
5. Cytidine triphosphate + PA(14:0/18:1(9Z)) => CDP-DG(14:0/18:1(9Z)) + Pyrophosphate; enzyme: Phosphatidate cytidylyltransferase (cdgs-1); EC 2.7.7.41
6. CDP-DG(14:0/18:1(9Z)) + Glycerol 3-phosphate => Cytidine monophosphate + PGP(14:0/18:1(9Z)); enzyme: CDP-diacylglycerol--glycerol-3-phosphate 3-phosphatidyltransferase (pgs-1); EC 2.7.8.5
7. Water + PGP(14:0/18:1(9Z)) => PG(14:0/18:1(9Z)) + Phosphate; enzyme: Uncharacterized protein (F13D11.3)
8. PG(14:0/18:1(9Z)) + CDP-DG(20:3(5Z,8Z,11Z)/20:4(8Z,11Z,14Z,17Z)) => Cytidine monophosphate + CL(14:0/18:1(9Z)/20:3(5Z,8Z,11Z)/20:4(8Z,11Z,14Z,17Z)); enzyme: Probable cardiolipin synthase (CMP-forming) (crls-1)

Linked pathways
Glycolysis via Dihydroxyacetone phosphate

Proteins
Probable glycerol-3-phosphate dehydrogenase 2 (gpdh-2, P34517); Probable cardiolipin synthase (CMP-forming) (crls-1, O01916); Uncharacterized protein (F13D11.3, Q19388); CDP-diacylglycerol--glycerol-3-phosphate 3-phosphatidyltransferase (pgs-1, Q9BL79); Phosphatidate cytidylyltransferase (cdgs-1, P53439); Putative 1-acyl-sn-glycerol-3-phosphate acyltransferase acl-1 (acl-1, Q93841); Probable glycerol-3-phosphate acyltransferase, mitochondrial (acl-6, Q22949)

Metabolites
CDP-DG(14:0/18:1(9Z)); CDP-DG(20:3(5Z,8Z,11Z)/20:4(8Z,11Z,14Z,17Z)); CL(14:0/18:1(9Z)/20:3(5Z,8Z,11Z)/20:4(8Z,11Z,14Z,17Z)); Coenzyme A; Cytidine monophosphate; Cytidine triphosphate; Dihydroxyacetone phosphate; Glycerol 3-phosphate; Hydrogen Ion; LPA(14:0/0:0); NAD; NADH; Oleoyl-CoA; PA(14:0/18:1(9Z)); PG(14:0/18:1(9Z)); PGP(14:0/18:1(9Z)); Phosphate; Pyrophosphate; Tetradecanoyl-CoA; Water

References
PMID 22409430, PMID 28978773, PMID 26121959, PMID 7906398, PMID 9851916, PMID 24449268